Organism: Escherichia coli
Category: Metabolic

## Description
Phospholipids are membrane components in E. coli. The major phospholipids of E. coli are phosphatidylethanolamine, phosphatidylglycerol and cardiolipin. All phospholipids contain sn-glycerol-3-phosphate esterified with fatty acids at the sn-1 and sn-2 positions. The reaction starts from a glycerone phosphate (dihydroxyacetone phosphate) produced in glycolysis. The glycerone phosphate is transformed to a sn-glycerol 3-phosphate (glycerol 3 phosphate) by NADPH driven glycerol-3-phosphate dehydrogenase. Sn-glycerol 3-phosphate is transformed to a 1-acyl-sn-glycerol 3-phosphate(1-oleyl-2-lyso-phosphatidate , 1-palmitoylglycerol 3-phosphate , 1-stearoyl-sn-glycerol 3-phosphate). This can be achieve by a sn-glycerol-3-phosphate 1-0-acyltransferase that interacts either with a long-chain acyl-CoA or with an acyl-[acp]. The 1-acyl-sn-glycerol 3-phosphate is transformed into a 1,2-diacyl-sn-glycerol 3-phosphate through a 1-acylglycerol-3-phosphate O-acyltransferase. This compound is then converted into a CPD-diacylglycerol through a CTP (phosphatidate cytididyltransferase. CPD-diacylglycerol can be transformed either to a L-1-phosphatidylserine or a L-1-phosphatidylglycerol-phosphate through a phosphatidylserine synthase or a phosphatidylglycerophosphate synthase respectively. The L-1-phosphatidylserine transforms into L-1-phosphatidylethanolamine through a phosphatidylserine decarboxylase, o the other hand L-1-phosphatidylglycerol-phosphate gets transformed into a L-1-phosphatidyl-glycerol through a phosphatidylglycerophosphatase. These 2 products combines produce a cardiolipin and a ethanolamine. The L-1 phosphatidyl-glycerol can also interact with cardiolipin synthase resulting in a glycerol and a cardiolipin.

## References
PMID 26443744

Pathway: Phospholipid Biosynthesis CL(12:0/14:1(11Z)/16:1(9Z)/20:1(13Z)) (PW757951)